A KEGG organism pathway
Organism: Listeria seeligeri (Prokaryotes > Bacteria > Bacilli > Listeria)
Derived from the reference map by orthology, which does not show that the pathway is active here.

## Reaction sequence 1
Step 1: Pyruvate => (S)-2-Acetolactate. (S)-2-Acetolactate + CO2 <=> 2 Pyruvate (R00226, EC 2.2.1.6). Catalysed by acetolactate synthase I/II/III large subunit: ilvB (lse_1966), alsS (lse_1988); acetolactate synthase I/III small subunit: ilvN (lse_1967).
Step 2: (S)-2-Acetolactate <=> 3-Hydroxy-3-methyl-2-oxobutanoic acid (R05071, EC 1.1.1.86). Catalysed by ketol-acid reductoisomerase: ilvC (lse_1968).
Step 3: 3-Hydroxy-3-methyl-2-oxobutanoic acid => (R)-2,3-Dihydroxy-3-methylbutanoate. (R)-2,3-Dihydroxy-3-methylbutanoate + NADP+ <=> 3-Hydroxy-3-methyl-2-oxobutanoic acid + NADPH + H+ (R04440, EC 1.1.1.86). Catalysed by ketol-acid reductoisomerase: ilvC.
- Alternative to steps 2-3: (S)-2-Acetolactate => (R)-2,3-Dihydroxy-3-methylbutanoate. (R)-2,3-Dihydroxy-3-methylbutanoate + NADP+ <=> (S)-2-Acetolactate + NADPH + H+ (R04439, EC 1.1.1.86). Catalysed by ketol-acid reductoisomerase: ilvC.
Step 4: (R)-2,3-Dihydroxy-3-methylbutanoate => 3-Methyl-2-oxobutanoic acid. (R)-2,3-Dihydroxy-3-methylbutanoate <=> 3-Methyl-2-oxobutanoic acid + H2O (R04441, EC 4.2.1.9). Catalysed by dihydroxy-acid dehydratase: lse_1965.
Step 5: 3-Methyl-2-oxobutanoic acid <=> L-Valine. L-Valine + 2-Oxoglutarate <=> 3-Methyl-2-oxobutanoic acid + L-Glutamate (R01214, EC 2.6.1.42). Catalysed by branched-chain amino acid aminotransferase: ilvE (lse_0881).
Step 6: New starting compound: 2-Oxobutanoate => (S)-2-Aceto-2-hydroxybutanoate. Pyruvate + 2-Oxobutanoate <=> (S)-2-Aceto-2-hydroxybutanoate + CO2 (R08648, EC 2.2.1.6). Catalysed by acetolactate synthase I/II/III large subunit: ilvB, alsS; acetolactate synthase I/III small subunit: ilvN.
Step 7: (S)-2-Aceto-2-hydroxybutanoate <=> (R)-3-Hydroxy-3-methyl-2-oxopentanoate (R05069, EC 1.1.1.86). Catalysed by ketol-acid reductoisomerase: ilvC.
Step 8: (R)-3-Hydroxy-3-methyl-2-oxopentanoate => (R)-2,3-Dihydroxy-3-methylpentanoate. (R)-2,3-Dihydroxy-3-methylpentanoate + NADP+ <=> (R)-3-Hydroxy-3-methyl-2-oxopentanoate + NADPH + H+ (R05068, EC 1.1.1.86). Catalysed by ketol-acid reductoisomerase: ilvC.
Step 9: (R)-2,3-Dihydroxy-3-methylpentanoate => (S)-3-Methyl-2-oxopentanoic acid. (R)-2,3-Dihydroxy-3-methylpentanoate <=> (S)-3-Methyl-2-oxopentanoic acid + H2O (R05070, EC 4.2.1.9). Catalysed by dihydroxy-acid dehydratase: lse_1965.
Step 10: (S)-3-Methyl-2-oxopentanoic acid <=> L-Isoleucine. L-Isoleucine + 2-Oxoglutarate <=> (S)-3-Methyl-2-oxopentanoic acid + L-Glutamate (R02199, EC 2.6.1.42). Catalysed by branched-chain amino acid aminotransferase: ilvE.

## Reaction sequence 2
Step 1: L-Aspartate => 4-Phospho-L-aspartate. ATP + L-Aspartate <=> ADP + 4-Phospho-L-aspartate (R00480, EC 2.7.2.4). Catalysed by aspartate kinase: lse_1117, lse_1355, lse_2280.
Step 2: 4-Phospho-L-aspartate => L-Aspartate 4-semialdehyde. L-Aspartate 4-semialdehyde + Orthophosphate + NADP+ <=> 4-Phospho-L-aspartate + NADPH + H+ (R02291, EC 1.2.1.11). Catalysed by aspartate-semialdehyde dehydrogenase: asd (lse_1356).
Step 3: L-Aspartate 4-semialdehyde => (2S,4S)-4-Hydroxy-2,3,4,5-tetrahydrodipicolinate. L-Aspartate 4-semialdehyde + Pyruvate <=> (2S,4S)-4-Hydroxy-2,3,4,5-tetrahydrodipicolinate + H2O (R10147, EC 4.3.3.7). Catalysed by 4-hydroxy-tetrahydrodipicolinate synthase: dapA (lse_1354).
Step 4: (2S,4S)-4-Hydroxy-2,3,4,5-tetrahydrodipicolinate => 2,3,4,5-Tetrahydrodipicolinate. 2,3,4,5-Tetrahydrodipicolinate + NAD+ + H2O <=> (2S,4S)-4-Hydroxy-2,3,4,5-tetrahydrodipicolinate + NADH + H+ (R04198, EC 1.17.1.8). Catalysed by 4-hydroxy-tetrahydrodipicolinate reductase: dapB (lse_1893). Alternatively: 2,3,4,5-Tetrahydrodipicolinate + NADP+ + H2O <=> (2S,4S)-4-Hydroxy-2,3,4,5-tetrahydrodipicolinate + NADPH + H+ (R04199, EC 1.17.1.8). Catalysed by 4-hydroxy-tetrahydrodipicolinate reductase: dapB.
Step 5: 2,3,4,5-Tetrahydrodipicolinate => N-Acetyl-L-2-amino-6-oxopimelate. 2,3,4,5-Tetrahydrodipicolinate + Acetyl-CoA + H2O <=> N-Acetyl-L-2-amino-6-oxopimelate + CoA (R04364, EC 2.3.1.89). Catalysed by tetrahydrodipicolinate N-acetyltransferase: dapD (lse_0912).
Step 6: N-Acetyl-L-2-amino-6-oxopimelate => N6-Acetyl-LL-2,6-diaminoheptanedioate. N6-Acetyl-LL-2,6-diaminoheptanedioate + 2-Oxoglutarate <=> N-Acetyl-L-2-amino-6-oxopimelate + L-Glutamate (R04467, EC 2.6.1.-). Catalysed by aminotransferase: lse_0907.
Step 7: N6-Acetyl-LL-2,6-diaminoheptanedioate => LL-2,6-Diaminoheptanedioate. N6-Acetyl-LL-2,6-diaminoheptanedioate + H2O <=> Acetate + LL-2,6-Diaminoheptanedioate (R02733, EC 3.5.1.47). Catalysed by N-acetyldiaminopimelate deacetylase: lse_0913.
Step 8: LL-2,6-Diaminoheptanedioate <=> meso-2,6-Diaminoheptanedioate (R02735, EC 5.1.1.7). Catalysed by diaminopimelate epimerase: dapF (lse_2000).
Step 9: meso-2,6-Diaminoheptanedioate => L-Lysine. meso-2,6-Diaminoheptanedioate <=> L-Lysine + CO2 (R00451, EC 4.1.1.20). Catalysed by diaminopimelate decarboxylase: lysA (lse_1939).

## Reaction sequence 3 (genes listed for only part of it)
Step 1: L-Aspartate => 4-Phospho-L-aspartate. Reaction R00480 (lse_1117, lse_1355, lse_2280), as in step 1 of reaction sequence 2.
Step 2: 4-Phospho-L-aspartate => L-Aspartate 4-semialdehyde. Reaction R02291 (asd), as in step 2 of reaction sequence 2.
Step 3: L-Aspartate 4-semialdehyde => L-Homoserine. L-Homoserine + NAD+ <=> L-Aspartate 4-semialdehyde + NADH + H+ (R01773, EC 1.1.1.3). Catalysed by homoserine dehydrogenase: hom (lse_2448). Alternatively: L-Homoserine + NADP+ <=> L-Aspartate 4-semialdehyde + NADPH + H+ (R01775, EC 1.1.1.3). Catalysed by homoserine dehydrogenase: hom.
Step 4: L-Homoserine => O-Succinyl-L-homoserine. Succinyl-CoA + L-Homoserine <=> CoA + O-Succinyl-L-homoserine (R01777, EC 2.3.1.46). Catalysed by homoserine O-acetyltransferase/O-succinyltransferase: metX (lse_0504).
Step 5: O-Succinyl-L-homoserine => L-Cystathionine. O-Succinyl-L-homoserine + L-Cysteine <=> L-Cystathionine + Succinate (R03260, EC 2.5.1.48). Catalysed by cystathionine gamma-synthase: lse_1648.
Step 6: From the product of step 3: L-Homoserine => O-Phospho-L-homoserine. ATP + L-Homoserine <=> ADP + O-Phospho-L-homoserine (R01771, EC 2.7.1.39). Catalysed by homoserine kinase: thrB (lse_2446).
Step 7: O-Phospho-L-homoserine => L-Cystathionine. Reaction R13363. No gene is listed for this step.
Step 8: L-Cystathionine => L-Homocysteine. L-Cystathionine + H2O <=> L-Homocysteine + Ammonia + Pyruvate (R01286, EC 4.4.1.13). Catalysed by cysteine-S-conjugate beta-lyase: lse_1647; cysteine-S-conjugate beta-lyase: lse_2276.
Step 9: L-Homocysteine => L-Methionine. 5-Methyltetrahydrofolate + L-Homocysteine <=> Tetrahydrofolate + L-Methionine (R00946, EC 2.1.1.13). Catalysed by methionine synthase / methylenetetrahydrofolate reductase (NADH): lse_1646. Alternatively: 5-Methyltetrahydropteroyltri-L-glutamate + L-Homocysteine <=> Tetrahydropteroyltri-L-glutamate + L-Methionine (R04405, EC 2.1.1.14). Catalysed by 5-methyltetrahydropteroyltriglutamate--homocysteine methyltransferase: metE (lse_1649).

## Reaction sequence 4
Step 1: 5-Phospho-alpha-D-ribose 1-diphosphate => 1-(5-Phospho-D-ribosyl)-ATP. 1-(5-Phospho-D-ribosyl)-ATP + Diphosphate <=> ATP + 5-Phospho-alpha-D-ribose 1-diphosphate (R01071, EC 2.4.2.17). Catalysed by ATP phosphoribosyltransferase: hisG (lse_0476); ATP phosphoribosyltransferase regulatory subunit: lse_0477.
Step 2: 1-(5-Phospho-D-ribosyl)-ATP => Phosphoribosyl-AMP. 1-(5-Phospho-D-ribosyl)-ATP + H2O <=> Phosphoribosyl-AMP + Diphosphate (R04035, EC 3.6.1.31). Catalysed by phosphoribosyl-ATP pyrophosphohydrolase: hisE (lse_0469).
Step 3: Phosphoribosyl-AMP => 5-(5-Phospho-D-ribosylaminoformimino)-1-(5-phosphoribosyl)-imidazole-4-carboxamide. Phosphoribosyl-AMP + H2O <=> 5-(5-Phospho-D-ribosylaminoformimino)-1-(5-phosphoribosyl)-imidazole-4-carboxamide (R04037, EC 3.5.4.19). Catalysed by phosphoribosyl-AMP cyclohydrolase: hisI (lse_0470).
Step 4: 5-(5-Phospho-D-ribosylaminoformimino)-1-(5-phosphoribosyl)-imidazole-4-carboxamide <=> N-(5'-Phospho-D-1'-ribulosylformimino)-5-amino-1-(5''-phospho-D-ribosyl)-4-imidazolecarboxamide (R04640, EC 5.3.1.16). Catalysed by phosphoribosylformimino-5-aminoimidazole carboxamide ribotide isomerase: hisA (lse_0472).
Step 5: N-(5'-Phospho-D-1'-ribulosylformimino)-5-amino-1-(5''-phospho-D-ribosyl)-4-imidazolecarboxamide => D-erythro-1-(Imidazol-4-yl)glycerol 3-phosphate. N-(5'-Phospho-D-1'-ribulosylformimino)-5-amino-1-(5''-phospho-D-ribosyl)-4-imidazolecarboxamide + L-Glutamine <=> D-erythro-1-(Imidazol-4-yl)glycerol 3-phosphate + 1-(5'-Phosphoribosyl)-5-amino-4-imidazolecarboxamide + L-Glutamate (R04558, EC 4.3.2.10). Catalysed by imidazole glycerol-phosphate synthase subunit HisF: hisF (lse_0471); imidazole glycerol-phosphate synthase subunit HisH: hisH (lse_0473).
Step 6: D-erythro-1-(Imidazol-4-yl)glycerol 3-phosphate => 3-(Imidazol-4-yl)-2-oxopropyl phosphate. D-erythro-1-(Imidazol-4-yl)glycerol 3-phosphate <=> 3-(Imidazol-4-yl)-2-oxopropyl phosphate + H2O (R03457, EC 4.2.1.19). Catalysed by imidazoleglycerol-phosphate dehydratase: hisB (lse_0474).
Step 7: 3-(Imidazol-4-yl)-2-oxopropyl phosphate => L-Histidinol phosphate. L-Histidinol phosphate + 2-Oxoglutarate <=> 3-(Imidazol-4-yl)-2-oxopropyl phosphate + L-Glutamate (R03243, EC 2.6.1.9). Catalysed by histidinol-phosphate aminotransferase: hisC (lse_1911).
Step 8: L-Histidinol phosphate => L-Histidinol. L-Histidinol phosphate + H2O <=> L-Histidinol + Orthophosphate (R03013, EC 3.1.3.15). Catalysed by histidinol-phosphatase (PHP family): lse_0478.
Step 9: L-Histidinol => L-Histidinal. L-Histidinol + NAD+ <=> L-Histidinal + NADH + H+ (R03012, EC 1.1.1.23). Catalysed by histidinol dehydrogenase: hisD (lse_0475).
Step 10: L-Histidinal => L-Histidine. L-Histidinal + H2O + NAD+ <=> L-Histidine + NADH + H+ (R01163, EC 1.1.1.23). Catalysed by histidinol dehydrogenase: hisD.

## Reaction sequence 5
Step 1: Phosphoenolpyruvate + D-Erythrose 4-phosphate => 2-Dehydro-3-deoxy-D-arabino-heptonate 7-phosphate. Phosphoenolpyruvate + D-Erythrose 4-phosphate + H2O <=> 2-Dehydro-3-deoxy-D-arabino-heptonate 7-phosphate + Orthophosphate (R01826, EC 2.5.1.54). Catalysed by 3-deoxy-7-phosphoheptulonate synthase / chorismate mutase: aroA1 (lse_1515).
Step 2: 2-Dehydro-3-deoxy-D-arabino-heptonate 7-phosphate => 3-Dehydroquinate. 2-Dehydro-3-deoxy-D-arabino-heptonate 7-phosphate <=> 3-Dehydroquinate + Orthophosphate (R03083, EC 4.2.3.4). Catalysed by 3-dehydroquinate synthase: aroB (lse_1913).
Step 3: 3-Dehydroquinate => 3-Dehydroshikimate. 3-Dehydroquinate <=> 3-Dehydroshikimate + H2O (R03084, EC 4.2.1.10). Catalysed by 3-dehydroquinate dehydratase I: aroD (lse_0406).
Step 4: 3-Dehydroshikimate => Shikimate. Shikimate + NADP+ <=> 3-Dehydroshikimate + NADPH + H+ (R02413, EC 1.1.1.25). Catalysed by shikimate dehydrogenase: aroE-2 (lse_1405).
Step 5: Shikimate => Shikimate 3-phosphate. ATP + Shikimate <=> ADP + Shikimate 3-phosphate (R02412, EC 2.7.1.71). Catalysed by shikimate kinase: aroK (lse_1721).
Step 6: Shikimate 3-phosphate => 5-O-(1-Carboxyvinyl)-3-phosphoshikimate. Phosphoenolpyruvate + Shikimate 3-phosphate <=> Orthophosphate + 5-O-(1-Carboxyvinyl)-3-phosphoshikimate (R03460, EC 2.5.1.19). Catalysed by 3-phosphoshikimate 1-carboxyvinyltransferase: aroA3 (lse_1909).
Step 7: 5-O-(1-Carboxyvinyl)-3-phosphoshikimate => Chorismate. 5-O-(1-Carboxyvinyl)-3-phosphoshikimate <=> Chorismate + Orthophosphate (R01714, EC 4.2.3.5). Catalysed by chorismate synthase: aroC (lse_1914).

## Reaction sequence 6
Step 1: Chorismate => Anthranilate. Chorismate + Ammonia <=> Anthranilate + Pyruvate + H2O (R00985, EC 4.1.3.27). Catalysed by anthranilate synthase component I: trpE (lse_1554); anthranilate synthase component II: trpG (lse_1553), pabA (lse_2662). Alternatively: Chorismate + L-Glutamine <=> Anthranilate + Pyruvate + L-Glutamate (R00986, EC 4.1.3.27). Catalysed by anthranilate synthase component I: trpE; anthranilate synthase component II: trpG, pabA.
Step 2: Anthranilate => N-(5-Phospho-D-ribosyl)anthranilate. N-(5-Phospho-D-ribosyl)anthranilate + Diphosphate <=> Anthranilate + 5-Phospho-alpha-D-ribose 1-diphosphate (R01073, EC 2.4.2.18). Catalysed by anthranilate phosphoribosyltransferase: trpD (lse_1552).
Step 3: N-(5-Phospho-D-ribosyl)anthranilate <=> 1-(2-Carboxyphenylamino)-1-deoxy-D-ribulose 5-phosphate (R03509, EC 5.3.1.24). Catalysed by phosphoribosylanthranilate isomerase: trpF (lse_1550).
Step 4: 1-(2-Carboxyphenylamino)-1-deoxy-D-ribulose 5-phosphate => Indoleglycerol phosphate. 1-(2-Carboxyphenylamino)-1-deoxy-D-ribulose 5-phosphate <=> Indoleglycerol phosphate + CO2 + H2O (R03508, EC 4.1.1.48). Catalysed by indole-3-glycerol phosphate synthase: trpC (lse_1551).
Step 5: Indoleglycerol phosphate => L-Tryptophan. L-Serine + Indoleglycerol phosphate <=> L-Tryptophan + D-Glyceraldehyde 3-phosphate + H2O (R02722, EC 4.2.1.20). Catalysed by tryptophan synthase alpha chain: trpA (lse_1548); tryptophan synthase beta chain: trpB (lse_1549).

## Reaction sequence 7
Step 1: Glycerone phosphate <=> D-Glyceraldehyde 3-phosphate. D-Glyceraldehyde 3-phosphate <=> Glycerone phosphate (R01015, EC 5.3.1.1). Catalysed by triosephosphate isomerase (TIM): tpiA (lse_0296), tpi (lse_2356).
Step 2: D-Glyceraldehyde 3-phosphate <=> 3-Phospho-D-glyceroyl phosphate. D-Glyceraldehyde 3-phosphate + Orthophosphate + NAD+ <=> 3-Phospho-D-glyceroyl phosphate + NADH + H+ (R01061, EC 1.2.1.12). Catalysed by glyceraldehyde 3-phosphate dehydrogenase (phosphorylating): gap (lse_2358).
Step 3: 3-Phospho-D-glyceroyl phosphate <=> 3-Phospho-D-glycerate. ATP + 3-Phospho-D-glycerate <=> ADP + 3-Phospho-D-glyceroyl phosphate (R01512, EC 2.7.2.3). Catalysed by phosphoglycerate kinase: pgk (lse_2357).
Step 4: 3-Phospho-D-glycerate <=> 2-Phospho-D-glycerate. 2-Phospho-D-glycerate <=> 3-Phospho-D-glycerate (R01518, EC 5.4.2.11, 5.4.2.12). Catalysed by 2,3-bisphosphoglycerate-dependent phosphoglycerate mutase: gpm (lse_2185); 2,3-bisphosphoglycerate-independent phosphoglycerate mutase: pgm (lse_2355).
Step 5: 2-Phospho-D-glycerate <=> Phosphoenolpyruvate. 2-Phospho-D-glycerate <=> Phosphoenolpyruvate + H2O (R00658, EC 4.2.1.11). Catalysed by enolase 1/2/3: eno (lse_2354).
Step 6: Phosphoenolpyruvate => Pyruvate. ATP + Pyruvate <=> ADP + Phosphoenolpyruvate (R00200, EC 2.7.1.40). Catalysed by pyruvate kinase: pykA (lse_1485).

## Reaction sequence 8
Step 1: L-Glutamate => N-Acetyl-L-glutamate. Acetyl-CoA + L-Glutamate <=> CoA + N-Acetyl-L-glutamate (R00259, EC 2.3.1.1). Catalysed by glutamate N-acetyltransferase / amino-acid N-acetyltransferase: argJ (lse_1506).
Step 2: N-Acetyl-L-glutamate => N-Acetyl-L-glutamate 5-phosphate. ATP + N-Acetyl-L-glutamate <=> ADP + N-Acetyl-L-glutamate 5-phosphate (R02649, EC 2.7.2.8). Catalysed by acetylglutamate kinase: argB (lse_1505).
Step 3: N-Acetyl-L-glutamate 5-phosphate => N-Acetyl-L-glutamate 5-semialdehyde. N-Acetyl-L-glutamate 5-semialdehyde + Orthophosphate + NADP+ <=> N-Acetyl-L-glutamate 5-phosphate + NADPH + H+ (R03443, EC 1.2.1.38). Catalysed by N-acetyl-gamma-glutamyl-phosphate reductase: argC (lse_1507).
Step 4: N-Acetyl-L-glutamate 5-semialdehyde => N-Acetylornithine. N-Acetylornithine + 2-Oxoglutarate <=> N-Acetyl-L-glutamate 5-semialdehyde + L-Glutamate (R02283, EC 2.6.1.11). Catalysed by acetylornithine/N-succinyldiaminopimelate aminotransferase: argD (lse_1504).
Step 5: N-Acetylornithine => L-Ornithine. N-Acetylornithine + L-Glutamate <=> L-Ornithine + N-Acetyl-L-glutamate (R02282, EC 2.3.1.35). Catalysed by glutamate N-acetyltransferase / amino-acid N-acetyltransferase: argJ.

## Reaction sequence 9
Step 1: D-Fructose 6-phosphate + D-Glyceraldehyde 3-phosphate <=> D-Erythrose 4-phosphate + D-Xylulose 5-phosphate (R01067, EC 2.2.1.1). Catalysed by transketolase: tkt1 (lse_0292), tkt3 (lse_1222), tkt5 (lse_2564).
Step 2: D-Erythrose 4-phosphate + D-Fructose 6-phosphate <=> Sedoheptulose 7-phosphate + D-Glyceraldehyde 3-phosphate. Sedoheptulose 7-phosphate + D-Glyceraldehyde 3-phosphate <=> D-Erythrose 4-phosphate + D-Fructose 6-phosphate (R08575, EC 2.2.1.2). Catalysed by transaldolase: talC (lse_0293), lse_2656.
Step 3: Sedoheptulose 7-phosphate + D-Glyceraldehyde 3-phosphate <=> D-Ribose 5-phosphate + D-Xylulose 5-phosphate (R01641, EC 2.2.1.1). Catalysed by transketolase: tkt1, tkt3, tkt5.
Step 4: D-Xylulose 5-phosphate <=> D-Ribulose 5-phosphate. D-Ribulose 5-phosphate <=> D-Xylulose 5-phosphate (R01529, EC 5.1.3.1). Catalysed by ribulose-phosphate 3-epimerase: rpe1 (lse_1798), rpe3 (lse_2563), lse_2565.
Step 5: D-Ribulose 5-phosphate <=> D-Ribose 5-phosphate. D-Ribose 5-phosphate <=> D-Ribulose 5-phosphate (R01056, EC 5.3.1.6). Catalysed by ribose 5-phosphate isomerase A: rpiA (lse_0878); ribose 5-phosphate isomerase B: rpiB1 (lse_0295), rpiB3 (lse_2566), rpi (lse_2578).

## Reaction sequence 10
Step 1: Oxaloacetate + Acetyl-CoA => Citrate. Citrate + CoA <=> Acetyl-CoA + H2O + Oxaloacetate (R00351, EC 2.3.3.1, 2.3.3.5). Catalysed by citrate synthase: citZ (lse_1482).
Step 2: Citrate => Isocitrate. Citrate <=> cis-Aconitate + H2O (R01325, EC 4.2.1.3). Catalysed by aconitate hydratase: acnA (lse_1562). Then: Isocitrate <=> cis-Aconitate + H2O (R01900, EC 4.2.1.3). Catalysed by aconitate hydratase: acnA. Alternatively: Citrate <=> Isocitrate (R01324, EC 4.2.1.3). Catalysed by aconitate hydratase: acnA.
Step 3: Isocitrate => 2-Oxoglutarate. Isocitrate + NADP+ <=> Oxalosuccinate + NADPH + H+ (R01899, EC 1.1.1.42). Catalysed by isocitrate dehydrogenase: citC (lse_1481). Then: Oxalosuccinate <=> 2-Oxoglutarate + CO2 (R00268, EC 1.1.1.42). Catalysed by isocitrate dehydrogenase: citC. Alternatively: Isocitrate + NADP+ <=> 2-Oxoglutarate + CO2 + NADPH + H+ (R00267, EC 1.1.1.42). Catalysed by isocitrate dehydrogenase: citC.

## Reaction sequence 11
Step 1: L-Glutamate => L-Glutamyl 5-phosphate. ATP + L-Glutamate <=> ADP + L-Glutamyl 5-phosphate (R00239, EC 2.7.2.11). Catalysed by glutamate 5-kinase: proB (lse_1177).
Step 2: L-Glutamyl 5-phosphate => L-Glutamate 5-semialdehyde. L-Glutamate 5-semialdehyde + Orthophosphate + NADP+ <=> L-Glutamyl 5-phosphate + NADPH + H+ (R03313, EC 1.2.1.41). Catalysed by glutamate-5-semialdehyde dehydrogenase: proA (lse_1176).
Step 3: L-Glutamate 5-semialdehyde => (S)-1-Pyrroline-5-carboxylate. L-Glutamate 5-semialdehyde <=> (S)-1-Pyrroline-5-carboxylate + H2O (R03314). Non-enzymatic.
Step 4: (S)-1-Pyrroline-5-carboxylate => L-Proline. L-Proline + NADP+ <=> (S)-1-Pyrroline-5-carboxylate + NADPH + H+ (R01251, EC 1.5.1.2). Catalysed by pyrroline-5-carboxylate reductase: proC (lse_0350), lse_1304.

## Reaction sequence 12
Step 1: Carbamoyl phosphate + L-Ornithine => L-Citrulline. Carbamoyl phosphate + L-Ornithine <=> Orthophosphate + L-Citrulline (R01398, EC 2.1.3.3). Catalysed by ornithine carbamoyltransferase: argF (lse_1503).
Step 2: L-Citrulline + L-Aspartate => N-(L-Arginino)succinate. ATP + L-Citrulline + L-Aspartate <=> AMP + Diphosphate + N-(L-Arginino)succinate (R01954, EC 6.3.4.5). Catalysed by argininosuccinate synthase: argG (lse_2080).
Step 3: N-(L-Arginino)succinate => L-Arginine + Fumarate. N-(L-Arginino)succinate <=> Fumarate + L-Arginine (R01086, EC 4.3.2.1). Catalysed by argininosuccinate lyase: argH (lse_2081).

## Reaction sequence 13
Step 1: L-Serine => O-Acetyl-L-serine. L-Serine + Acetyl-CoA <=> O-Acetyl-L-serine + CoA (R00586, EC 2.3.1.30). Catalysed by serine O-acetyltransferase: cysE (lse_0223).
Step 2: O-Acetyl-L-serine + Hydrogen sulfide => L-Cysteine. O-Acetyl-L-serine + Hydrogen sulfide <=> L-Cysteine + Acetate (R00897, EC 2.5.1.47). Catalysed by cysteine synthase: cysK (lse_0209).

## Reaction sequence 14 (genes listed for only part of it)
Step 1: L-Aspartate => 4-Phospho-L-aspartate. Reaction R00480 (lse_1117, lse_1355, lse_2280), as in step 1 of reaction sequence 2.
Step 2: 4-Phospho-L-aspartate => L-Aspartate 4-semialdehyde. Reaction R02291 (asd), as in step 2 of reaction sequence 2.
Step 3: L-Aspartate 4-semialdehyde => (2S,4S)-4-Hydroxy-2,3,4,5-tetrahydrodipicolinate. Reaction R10147 (dapA), as in step 3 of reaction sequence 2.
Step 4: (2S,4S)-4-Hydroxy-2,3,4,5-tetrahydrodipicolinate => 2,3,4,5-Tetrahydrodipicolinate. Reaction R04198 (dapB), as in step 4 of reaction sequence 2. Alternatively: Reaction R04199 (dapB), as in step 4 of reaction sequence 2.
Step 5: 2,3,4,5-Tetrahydrodipicolinate => N-Succinyl-2-L-amino-6-oxoheptanedioate. Reaction R04365. No gene is listed for this step.
Step 6: N-Succinyl-2-L-amino-6-oxoheptanedioate => N-Succinyl-LL-2,6-diaminoheptanedioate. N-Succinyl-LL-2,6-diaminoheptanedioate + 2-Oxoglutarate <=> N-Succinyl-2-L-amino-6-oxoheptanedioate + L-Glutamate (R04475, EC 2.6.1.17). Catalysed by acetylornithine/N-succinyldiaminopimelate aminotransferase: argD.
Step 7: N-Succinyl-LL-2,6-diaminoheptanedioate => LL-2,6-Diaminoheptanedioate. N-Succinyl-LL-2,6-diaminoheptanedioate + H2O <=> Succinate + LL-2,6-Diaminoheptanedioate (R02734, EC 3.5.1.18). Catalysed by succinyl-diaminopimelate desuccinylase: lse_0247, lse_1541.
Step 8: LL-2,6-Diaminoheptanedioate => meso-2,6-Diaminoheptanedioate. Reaction R02735 (dapF), as in step 8 of reaction sequence 2.
Step 9: meso-2,6-Diaminoheptanedioate => L-Lysine. Reaction R00451 (lysA), as in step 9 of reaction sequence 2.

## Reaction sequence 15
Step 1: Chorismate <=> Prephenate (R01715, EC 5.4.99.5). Catalysed by chorismate mutase: aroH (lse_1912); 3-deoxy-7-phosphoheptulonate synthase / chorismate mutase: aroA1.
Step 2: Prephenate => Phenylpyruvate. Prephenate <=> Phenylpyruvate + H2O + CO2 (R01373, EC 4.2.1.51). Catalysed by prephenate dehydratase: pheA (lse_1451).
Step 3: Phenylpyruvate => L-Phenylalanine. L-Phenylalanine + 2-Oxoglutarate <=> Phenylpyruvate + L-Glutamate (R00694, EC 2.6.1.1, 2.6.1.9). Catalysed by aspartate aminotransferase: aspB1 (lse_1883); histidinol-phosphate aminotransferase: hisC.

## Reaction sequence 16
Step 1: Chorismate => Prephenate. Reaction R01715 (aroH, aroA1), as in step 1 of reaction sequence 15.
Step 2: Prephenate => 3-(4-Hydroxyphenyl)pyruvate. Prephenate + NAD+ <=> 3-(4-Hydroxyphenyl)pyruvate + CO2 + NADH + H+ (R01728, EC 1.3.1.12). Catalysed by prephenate dehydrogenase: tyrA (lse_1910).
Step 3: 3-(4-Hydroxyphenyl)pyruvate => L-Tyrosine. L-Tyrosine + 2-Oxoglutarate <=> 3-(4-Hydroxyphenyl)pyruvate + L-Glutamate (R00734, EC 2.6.1.1, 2.6.1.9). Catalysed by aspartate aminotransferase: aspB1; histidinol-phosphate aminotransferase: hisC.

## Reaction sequence 17 (genes listed for only part of it)
Step 1: Pyruvate => (R)-2-Methylmalate. Reaction R07399. No gene is listed for this step.
Step 2: (R)-2-Methylmalate => 2-Methylmaleate. (R)-2-Methylmalate <=> 2-Methylmaleate + H2O (R03896, EC 4.2.1.35). Catalysed by 3-isopropylmalate/(R)-2-methylmalate dehydratase large subunit: leuC (lse_1971); 3-isopropylmalate/(R)-2-methylmalate dehydratase small subunit: leuD (lse_1972).
Step 3: 2-Methylmaleate => D-erythro-3-Methylmalate. 2-Methylmaleate + H2O <=> D-erythro-3-Methylmalate (R03898, EC 4.2.1.35). Catalysed by 3-isopropylmalate/(R)-2-methylmalate dehydratase large subunit: leuC; 3-isopropylmalate/(R)-2-methylmalate dehydratase small subunit: leuD.
Step 4: D-erythro-3-Methylmalate => 2-Oxobutanoate. 2-Oxobutanoate + CO2 + NADH + H+ <=> D-erythro-3-Methylmalate + NAD+ (R00994, EC 1.1.1.85). Catalysed by 3-isopropylmalate dehydrogenase: leuB (lse_1970).

## Reaction sequence 18 (genes listed for only part of it)
Step 1: L-Methionine => S-Adenosyl-L-methionine. Orthophosphate + Diphosphate + S-Adenosyl-L-methionine <=> ATP + L-Methionine + H2O (R00177, EC 2.5.1.6). Catalysed by S-adenosylmethionine synthetase: lse_1137, metK (lse_1586).
Step 2: S-Adenosyl-L-methionine => S-Adenosyl-L-homocysteine. Reaction R10404. No gene is listed for this step.
Step 3: S-Adenosyl-L-homocysteine => S-Ribosyl-L-homocysteine. S-Adenosyl-L-homocysteine + H2O <=> S-Ribosyl-L-homocysteine + Adenine (R00194, EC 3.2.2.9). Catalysed by adenosylhomocysteine nucleosidase: lse_1409.
Step 4: S-Ribosyl-L-homocysteine => L-Homocysteine. S-Ribosyl-L-homocysteine <=> (S)-4,5-Dihydroxypentane-2,3-dione + L-Homocysteine (R01291, EC 4.4.1.21). Catalysed by S-ribosylhomocysteine lyase: luxS (lse_1207).
Step 5: L-Homocysteine => L-Cystathionine. Reaction R10305. No gene is listed for this step.
Step 6: L-Cystathionine => L-Cysteine. Reaction R01001. No gene is listed for this step.

## Reaction sequence 19 (genes listed for only part of it)
Step 1: 3-Phospho-D-glycerate <=> 3-Phosphonooxypyruvate. 3-Phospho-D-glycerate + NAD+ <=> 3-Phosphonooxypyruvate + NADH + H+ (R01513, EC 1.1.1.95). Catalysed by D-3-phosphoglycerate dehydrogenase / 2-oxoglutarate reductase: lse_2705.
Step 2: 3-Phosphonooxypyruvate <=> O-Phospho-L-serine. O-Phospho-L-serine + 2-Oxoglutarate <=> 3-Phosphonooxypyruvate + L-Glutamate (R04173, EC 2.6.1.52). Catalysed by phosphoserine aminotransferase: serC (lse_2706).
Step 3: O-Phospho-L-serine => L-Serine. Reaction R00582. No gene is listed for this step.

## Reaction sequence 20 (genes listed for only part of it)
Step 1: D-Ribulose 5-phosphate + Formaldehyde <=> D-arabino-Hex-3-ulose 6-phosphate. Reaction R05338. No gene is listed for this step.
Step 2: D-arabino-Hex-3-ulose 6-phosphate <=> D-Fructose 6-phosphate. Reaction R05339. No gene is listed for this step.
Step 3: D-Fructose 6-phosphate <=> D-Fructose 1,6-bisphosphate. ATP + D-Fructose 6-phosphate <=> ADP + D-Fructose 1,6-bisphosphate (R00756, EC 2.7.1.11). Catalysed by 6-phosphofructokinase 1: pfk (lse_1486).
Step 4: D-Fructose 1,6-bisphosphate <=> D-Glyceraldehyde 3-phosphate. D-Fructose 1,6-bisphosphate <=> Glycerone phosphate + D-Glyceraldehyde 3-phosphate (R01068, EC 4.1.2.13). Catalysed by fructose-bisphosphate aldolase, class II: lse_0315, lse_2122, lse_2123.

## Further reactions
- L-Threonine => 2-Oxobutanoate. L-Threonine <=> 2-Oxobutanoate + Ammonia (R00996, EC 4.3.1.19). Catalysed by threonine dehydratase: ilvA (lse_1973).
- O-Phospho-L-homoserine => L-Threonine. O-Phospho-L-homoserine + H2O <=> L-Threonine + Orthophosphate (R01466, EC 4.2.3.1). Catalysed by threonine synthase: thrC (lse_2447).
- L-Arogenate => L-Phenylalanine. L-Arogenate <=> L-Phenylalanine + H2O + CO2 (R00691, EC 4.2.1.51). Catalysed by prephenate dehydratase: pheA.
- D-Ribose 5-phosphate => 5-Phospho-alpha-D-ribose 1-diphosphate. ATP + D-Ribose 5-phosphate <=> AMP + 5-Phospho-alpha-D-ribose 1-diphosphate (R01049, EC 2.7.6.1). Catalysed by ribose-phosphate pyrophosphokinase: prs (lse_0177), prs-1 (lse_0411).
- Pyruvate => Oxaloacetate. ATP + Pyruvate + HCO3- <=> ADP + Orthophosphate + Oxaloacetate (R00344, EC 6.4.1.1). Catalysed by pyruvate carboxylase: pycA (lse_0962).
- 3-Methyl-2-oxobutanoic acid => alpha-Isopropylmalate. alpha-Isopropylmalate + CoA <=> Acetyl-CoA + 3-Methyl-2-oxobutanoic acid + H2O (R01213, EC 2.3.3.13). Catalysed by 2-isopropylmalate synthase: leuA (lse_1969).
- alpha-Isopropylmalate => (2R,3S)-3-Isopropylmalate. (2R,3S)-3-Isopropylmalate <=> alpha-Isopropylmalate (R10170, EC 4.2.1.33). Catalysed by 3-isopropylmalate/(R)-2-methylmalate dehydratase large subunit: leuC; 3-isopropylmalate/(R)-2-methylmalate dehydratase small subunit: leuD.
- (2R,3S)-3-Isopropylmalate => 4-Methyl-2-oxopentanoate. (2R,3S)-3-Isopropylmalate + NAD+ <=> 4-Methyl-2-oxopentanoate + CO2 + NADH + H+ (R10052, EC 1.1.1.85). Catalysed by 3-isopropylmalate dehydrogenase: leuB.
- L-Aspartate <=> Oxaloacetate. L-Aspartate + 2-Oxoglutarate <=> Oxaloacetate + L-Glutamate (R00355, EC 2.6.1.1). Catalysed by aspartate aminotransferase: aspB1.
- L-Aspartate => L-Asparagine. ATP + L-Aspartate + L-Glutamine + H2O <=> AMP + Diphosphate + L-Asparagine + L-Glutamate (R00578, EC 6.3.5.4). Catalysed by asparagine synthase (glutamine-hydrolysing): asnB (lse_1585).
- L-Glutamate => L-Glutamine. ATP + L-Glutamate + Ammonia <=> ADP + Orthophosphate + L-Glutamine (R00253, EC 6.3.1.2). Catalysed by glutamine synthetase: glnA (lse_1216).
- L-Glutamine => L-Glutamate. 2 L-Glutamate + NADP+ <=> L-Glutamine + 2-Oxoglutarate + NADPH + H+ (R00114, EC 1.4.1.13). Catalysed by glutamate synthase (NADPH) large chain: gltB (lse_1705); glutamate synthase (NADPH) small chain: gltD (lse_1704).
- Glycine <=> L-Serine. 5,10-Methylenetetrahydrofolate + Glycine + H2O <=> Tetrahydrofolate + L-Serine (R00945, EC 2.1.2.1). Catalysed by glycine hydroxymethyltransferase: glyA (lse_2440).
- L-Serine => Pyruvate. L-Serine <=> Pyruvate + Ammonia (R00220, EC 4.3.1.17, 4.3.1.19). Catalysed by L-serine dehydratase: sdhA (lse_1792), sdhB (lse_1793); threonine dehydratase: ilvA.
- (S)-1-Pyrroline-5-carboxylate => L-Proline. L-Proline + NAD+ <=> (S)-1-Pyrroline-5-carboxylate + NADH + H+ (R01248, EC 1.5.1.2). Catalysed by pyrroline-5-carboxylate reductase: proC, lse_1304.
- O-Phospho-L-serine => L-Cysteine. O-Phospho-L-serine + Hydrogen sulfide <=> L-Cysteine + Orthophosphate (R07274, EC 2.5.1.47). Catalysed by cysteine synthase: cysK.
- L-Histidinol => L-Histidine. L-Histidinol + 2 NAD+ + H2O <=> L-Histidine + 2 NADH + 2 H+ (R01158, EC 1.1.1.23). Catalysed by histidinol dehydrogenase: hisD.
- L-Leucine <=> 4-Methyl-2-oxopentanoate. L-Leucine + 2-Oxoglutarate <=> 4-Methyl-2-oxopentanoate + L-Glutamate (R01090, EC 2.6.1.42). Catalysed by branched-chain amino acid aminotransferase: ilvE.

Name of this pathway: Biosynthesis of amino acids - Listeria seeligeri
KEGG pathway lsg01230
Class: Pathway map

This map presents a modular architecture of the biosynthesis pathways of twenty amino acids, which may be viewed as consisting of the core part and its extensions. The core part is the KEGG module for conversion of three-carbon compounds from glyceraldehyde-3P to pyruvate, together with the pathways around serine and glycine. This KEGG module is the most conserved one in the KEGG MODULE database and is found in almost all the completely sequenced genomes. The extensions are the pathways containing the reaction modules RM001, RM033, RM032, and RM002 for biosynthesis of branched-chain amino acids (left) and basic amino acids (bottom), and the pathways for biosynthesis of histidine and aromatic amino acids (top right). It is interesting to note that the so-called essential amino acids that cannot be synthesized in human and other organisms generally appear in these extensions. Furthermore, the bottom extension of basic amino acids appears to be most divergent containing multiple pathways for lysine biosynthesis and multiple gene sets for arginine biosynthesis.

## Modules complete in this genome
- Valine/isoleucine biosynthesis, pyruvate => valine / 2-oxobutanoate => isoleucine (M00019)
- Cysteine biosynthesis, serine => cysteine (M00021)
- Shikimate pathway, phosphoenolpyruvate + erythrose-4P => chorismate (M00022)
- Tryptophan biosynthesis, chorismate => tryptophan (M00023)
- Histidine biosynthesis, PRPP => histidine (M00026)
- Ornithine biosynthesis, glutamate => ornithine (M00028)
- Citrate cycle, first carbon oxidation, oxaloacetate => 2-oxoglutarate (M00010)
- Glycolysis, core module involving three-carbon compounds (M00002)
- PRPP biosynthesis, ribose-5P => PRPP (M00005)
- Lysine biosynthesis, acetyl-DAP pathway, aspartate => lysine (M00525)
- Pentose phosphate pathway, non-oxidative phase, fructose-6P => ribose-5P (M00007)
- Proline biosynthesis, glutamate => proline (M00015)
- Methionine biosynthesis, aspartate => homoserine => methionine (M00017)
- Threonine biosynthesis, aspartate => homoserine => threonine (M00018)
- Isoleucine biosynthesis, threonine => 2-oxobutanoate => isoleucine (M00570)
- Leucine biosynthesis, 2-oxoisovalerate => 2-oxoisocaproate (M00432)
- Arginine biosynthesis, ornithine => arginine (M00844)
